Organism: Escherichia coli E24377A
Category: Metabolite Pathway / Metabolic

## Summary
Phospholipids are membrane components in E. coli. The major phospholipids of E. coli are phosphatidylethanolamine, phosphatidylglycerol, and cardiolipin. All phospholipids contain sn-glycerol-3-phosphate esterified with fatty acids at the sn-1 and sn-2 positions. The reaction starts from a glycerone phosphate (dihydroxyacetone phosphate) produced in glycolysis. The glycerone phosphate is transformed into an sn-glycerol 3-phosphate (glycerol 3 phosphate) by NADPH-driven glycerol-3-phosphate dehydrogenase. sn-Glycerol 3-phosphate is transformed to a 1-acyl-sn-glycerol 3-phosphate (lysophosphatidic acid). This can be achieved by an sn-glycerol-3-phosphate acyltransferase that interacts either with a long-chain acyl-CoA or with an acyl-[acp]. The 1-acyl-sn-glycerol 3-phosphate is transformed into a 1,2-diacyl-sn-glycerol 3-phosphate (phosphatidic acid) through a 1-acylglycerol-3-phosphate O-acyltransferase. This compound is then converted into a CPD-diacylglycerol through a CTP phosphatidate cytididyltransferase. CPD-diacylglycerol can be transformed either into an L-1-phosphatidylserine or an L-1-phosphatidylglycerol-phosphate through a phosphatidylserine synthase or a phosphatidylglycerophosphate synthase, respectively. The L-1-phosphatidylserine transforms into L-1-phosphatidylethanolamine through a phosphatidylserine decarboxylase. On the other hand, L-1-phosphatidylglycerol-phosphate gets transformed into an L-1-phosphatidyl-glycerol through a phosphatidylglycerophosphatase. These 2 products combine to produce a cardiolipin and an ethanolamine. The L-1 phosphatidyl-glycerol can also interact with cardiolipin synthase resulting in a glycerol and a cardiolipin.

## References
PMID 8041620, PMID 9278503, PMID 16738553, PMID 10074094, PMID 6251087, PMID 6997313, PMID 1557036, PMID 2995358, PMID 2002065, PMID 9205837, PMID 3042771, PMID 7610040, PMID 3003065, PMID 8195097, PMID 9097040, PMID 2846511, PMID 8940025

Pathway: Phospholipid Biosynthesis CL(10:0/19:1(9Z)/10:0/19:1(9Z)) (SMP0565707)